A KEGG organism pathway
Organism: Mycobacterium tuberculosis RGTB423 (Prokaryotes > Bacteria > Actinomycetota > Mycobacterium)
Projected from a reference pathway through KEGG orthologs, so not all of it need apply to this organism.
Only part of this genome's gene assignments is listed here.

Reactions:
  UDP-N-acetyl-D-glucosamine + di-trans,poly-cis-Undecaprenyl phosphate => N-Acetyl-alpha-D-glucosaminyl-diphospho-ditrans,octacis-undecaprenol. UDP-N-acetyl-D-glucosamine + di-trans,poly-cis-Undecaprenyl phosphate <=> N-Acetyl-alpha-D-glucosaminyl-diphospho-ditrans,octacis-undecaprenol + UMP (R12859, EC 2.7.8.33). Catalysed by UDP-GlcNAc:undecaprenyl-phosphate/decaprenyl-phosphate GlcNAc-1-phosphate transferase: MRGA423_08150.

The pathway described above: Teichoic acid biosynthesis - Mycobacterium tuberculosis RGTB423
KEGG pathway mti00552
Class: Metabolism > Glycan biosynthesis and metabolism

Teichoic acids (TAs) are a class of cell surface glycopolymers found in the cell wall of Gram-positive bacteria. They are anionic polymers consisting of glycerol phosphate (GroP) or ribitol phosphate (RboP) repeat units linked by phosphodiester bonds. There are two types of teichoic acids: wall teichoic acid (WTA), which is attached to peptidoglycan by a disaccharide linkage unit, and lipoteichoic acid (LTA), which is attached to the plasma membrane by the Glc-DAG anchor. The repat units of both WTA and LTA may further be modified by glycosyl residues and/or D-alanine esters, generating structural variations.
